One subsystem of AGORA2 Streptococcus agalactiae GB00924, a genome-scale metabolic model of Streptococcus agalactiae GB00924, version 2.01: 6 reactions and 6 genes.

- N2-Acetyl-L-aminoadipyl-delta-phosphate + NADPH => N2-Acetyl-L-aminoadipate semialdehyde + NADP+ + phosphate in the cytosol. Lysine biosynthesis AAA pathway 2/AcetylCoA to Lysine, encoded by SAG0361_RS111415 or WP_000542448.1. MetaNetX MNXR22677.
- 2-Oxoglutarate + N6-Acetyl-LL-2,6-diaminoheptanedioate <=> N Acetyl L 2 amino 6 oxopimelate + L-glutamate in the cytosol. Acetyl-L,L-diaminopimelate aminotransferase (EC 2.6.1.-), encoded by 1154952.3.536.peg or 1154952.3.537.peg. MetaNetX MNXR36038.
- H2O + Lysopine + NADP+ <=> H+ + L-lysine + NADPH + Pyruvate in the cytosol. N2-(D-1-carboxylethyl)-L-lysine:NADP+ oxidoreductase (L-lysine-forming), encoded by WP_001865901.1 or SAG0361_RS114205.
- L-Aspartate 4-semialdehyde + Pyruvate => 2,3-Dihydrodipicolinate + 2 H2O + H+ in the cytosol. dihydrodipicolinate synthase (EC 4.3.3.7), no gene assigned. MetaNetX MNXR1557.
- 2,3-Dihydrodipicolinate + H+ + NADPH => NADP+ + 2,3,4,5-Tetrahydrodipicolinate in the cytosol. dihydrodipicolinate reductase (NADPH) (EC 1.3.1.26), no gene assigned. MetaNetX MNXR1556.
- H2O + H+ + 2,3,4,5-Tetrahydrodipicolinate => L-2-Amino-6-oxopimelate in the cytosol. 2,3,4,5-Tetrahydrodipicolinate conversion to L-2-Amino-6-oxopimelate (spontaneous), no gene assigned.

Genes: SAG0361_RS111415, WP_000542448.1, 1154952.3.536.peg, 1154952.3.537.peg, WP_001865901.1, SAG0361_RS114205

Subsystem: Lysine metabolism